One subsystem of SRR9219842.asm1 (Gibbons-Lab/2021_microbiome_course_data), a genome-scale metabolic model of an organism or community that the file does not name: 20 reactions and 22 genes.
The model file names no subsystems; reactions are grouped by the subsystem or pathway that their identifiers have in BiGG, VMH, KEGG or MetaCyc, so a group may be only a fragment of its pathway.

- Acetyl-CoA + H2O + 2,3,4,5-Tetrahydrodipicolinate <=> N Acetyl L 2 amino 6 oxopimelate + CoA in the cytosol. Tetrahydrodipicolinate acetyltransferase (EC 2.3.1.-, 2.3.1.89), encoded by k141_745_70.
- N Acetyl L 2 amino 6 oxopimelate + L-Glutamate => N6 Acetyl LL 2 6 diaminopimelate + 2-Oxoglutarate in the cytosol. Acetyl L L diaminopimelate aminotransferase, encoded by k141_1085_45.
- N6 Acetyl LL 2 6 diaminopimelate + H2O <=> LL-2,6-Diaminoheptanedioate + Acetate in the cytosol. N6 acetyl LL 2 6 diaminoheptanedioate amidohydrolase, encoded by k141_729_11.
- L-Glutamate + 3-(Imidazol-4-yl)-2-oxopropyl phosphate <=> 2-Oxoglutarate + L-Histidinol phosphate in the cytosol. Histidinol phosphate transaminase (EC 2.6.1.9), encoded by k141_558_22.
- 2-Oxoglutarate + L Ornithine => L-Glutamate 5-semialdehyde + L-Glutamate in the cytosol. Ornithine transaminase (EC 2.6.1.13), encoded by k141_93_3.
- Reduced glutathione + H2O <=> Cys Gly + L-Glutamate in the extracellular space. Gamma glutamyltransferase (EC 3.4.19.13), encoded by k141_756_37.
- 3-Hydroxy-2-methylpropanoate + NAD+ => 2-Methyl-3-oxopropanoate + H+ + NADH in the cytosol. 3 hydroxyisobutyrate dehydrogenase, encoded by k141_876_28 or k141_955_13.
- L-Glutamine + 5-[(5-phospho-1-deoxyribulos-1-ylamino)methylideneamino]-1-(5-phosphoribosyl)imidazole-4-carboxamide => 5-Amino-1-(5-Phospho-D-ribosyl)imidazole-4-carboxamide + D-erythro-1-(Imidazol-4-yl)glycerol 3-phosphate + L-Glutamate + H+ in the cytosol. Imidazole glycerol 3 phosphate synthase (EC 2.4.2.-, 4.1.3.-), encoded by k141_206_125 or (k141_206_123 and k141_206_125).
- D-erythro-1-(Imidazol-4-yl)glycerol 3-phosphate => H2O + 3-(Imidazol-4-yl)-2-oxopropyl phosphate in the cytosol. Imidazoleglycerol phosphate dehydratase (EC 4.2.1.19), encoded by k141_206_122 or k141_558_23.
- 4-Imidazolone-5-propanoate + H2O => N-Formimidoyl-L-glutamate in the cytosol. Imidazolonepropionase (EC 3.5.2.7), encoded by k141_839_3.
- L Methionine S oxide + Reduced thioredoxin => H2O + L-Methionine + Oxidized thioredoxin in the cytosol. L methionine S oxide reductase  trdrd (EC 1.8.4.13, 1.8.4.14), encoded by k141_1074_166.
- Hydrogen peroxide + L-Methionine => H2O + L methionine R oxide in the cytosol. L methionine R oxide  H2O2, encoded by k141_1136_121.
- L methionine R oxide + Reduced thioredoxin => H2O + L-Methionine + Oxidized thioredoxin in the cytosol. L methionine R oxide reductase  trdrd, encoded by k141_1136_121.
- CoA + S Methylmalonate semialdehyde + NAD+ => CO2 + NADH + Propanoyl-CoA in the cytosol. Methylmalonate semialdehyde dehydrogenase  acylating, encoded by k141_720_43.
- Carbamoyl phosphate + L Ornithine <=> L-Citrulline + H+ + Phosphate in the cytosol. Ornithine carbamoyltransferase (EC 2.1.3.3), encoded by k141_1074_134 or k141_1074_140.
- H2O + 1-(5-Phosphoribosyl)-AMP => 1-(5-Phosphoribosyl)-5-[(5-phosphoribosylamino)methylideneamino]imidazole-4-carboxamide in the cytosol. Phosphoribosyl AMP cyclohydrolase (EC 3.5.4.19), encoded by k141_194_2 or k141_206_126.
- L-Cysteate + H+ => CO2 + Taurine in the cytosol. Sulfinoalanine decarboxylase (EC 4.1.1.15, 4.1.1.29), no gene assigned.
- Methanethiol + O-Succinyl-L-homoserine => H+ + L-Methionine + Succinate in the cytosol. O succinylhomoserine lyase  methanethiol (EC 4.2.99.9), encoded by k141_69_7.
- L-Cysteine + H2O => Hydrogen sulfide + Ammonium + Pyruvate in the cytosol. Tryptophanase  L cysteine (EC 4.4.1.1, 4.4.1.28, 4.4.1.8), encoded by k141_69_7.
- 2-keto-4-methylthiobutyrate + L-Aspartate => L-Methionine + Oxaloacetate in the cytosol. 2 keto 4 methylthiobutyrate transamination, encoded by k141_703_115.

Subsystem: Amino acids and related molecules